One subsystem of Achromobacter xylosoxidans GCA_001299175.1 (cristalzucsd/Achromobacter_xylosoxidans), a genome-scale metabolic model of Achromobacter xylosoxidans: 14 reactions and 18 genes.
The model file names no subsystems; reactions are grouped by the subsystem or pathway that their identifiers have in BiGG, VMH, KEGG or MetaCyc, so a group may be only a fragment of its pathway.

1. Phosphoribosylpyrophosphate synthetase, EC 2.7.6.1
   Alpha-D-Ribose 5-phosphate + ATP ⇌ H+ + 5-Phospho-alpha-D-ribose 1-diphosphate + AMP  (cytoplasm)
   Genes: G_CUI84792__46__1 [CUI84792.1]

2. ATP phosphoribosyltransferase, EC 2.4.2.17
   ATP + 5-Phospho-alpha-D-ribose 1-diphosphate → 1-(5-Phosphoribosyl)-ATP + Diphosphate  (cytoplasm)
   Genes: G_CUI90415__46__1 [CUI90415.1] and G_CUI99732__46__1 [CUI99732.1]

3. Phosphoribosyl-ATP pyrophosphatase, EC 3.6.1.31
   1-(5-Phosphoribosyl)-ATP + H2O → 1-(5-Phosphoribosyl)-AMP + H+ + Diphosphate  (cytoplasm)
   Genes: G_CUI90582__46__1 [CUI90582.1]

4. Phosphoribosyl-AMP cyclohydrolase, EC 3.5.4.19
   1-(5-Phosphoribosyl)-AMP + H2O → 1-(5-Phosphoribosyl)-5-[(5-phosphoribosylamino)methylideneamino]imidazole-4-carboxamide  (cytoplasm)
   Genes: G_CUI90563__46__1 [CUI90563.1]

5. 1-(5-phosphoribosyl)-5-[(5-phosphoribosylamino)methylideneamino)imidazole-4-carboxamide isomerase, EC 5.3.1.16
   1-(5-Phosphoribosyl)-5-[(5-phosphoribosylamino)methylideneamino]imidazole-4-carboxamide ⇌ 5-[(5-phospho-1-deoxyribulos-1-ylamino)methylideneamino]-1-(5-phosphoribosyl)imidazole-4-carboxamide  (cytoplasm)
   Genes: G_CUI90523__46__1 [CUI90523.1]

6. Imidazole-glycerol-3-phosphate synthase, EC 4.1.3.-, 2.4.2.-
   L-Glutamine + 5-[(5-phospho-1-deoxyribulos-1-ylamino)methylideneamino]-1-(5-phosphoribosyl)imidazole-4-carboxamide → H+ + 5-Amino-1-(5-Phospho-D-ribosyl)imidazole-4-carboxamide + D-erythro-1-(Imidazol-4-yl)glycerol 3-phosphate + L-Glutamate  (cytoplasm)
   Genes: G_CUI90500__46__1 [CUI90500.1] and G_CUI90544__46__1 [CUI90544.1]

7. Imidazoleglycerol-phosphate dehydratase, EC 4.2.1.19
   D-erythro-1-(Imidazol-4-yl)glycerol 3-phosphate → 3-(Imidazol-4-yl)-2-oxopropyl phosphate + H2O  (cytoplasm)
   Genes: G_CUI90478__46__1 [CUI90478.1]

8. Histidinol-phosphate transaminase, EC 2.6.1.9
   L-Glutamate + 3-(Imidazol-4-yl)-2-oxopropyl phosphate → 2-Oxoglutarate + L-Histidinol phosphate  (cytoplasm)
   Genes: G_CUI90457__46__1 [CUI90457.1] or G_CUI99630__46__1 [CUI99630.1]

9. Histidinol-phosphatase, EC 3.1.3.15
   L-Histidinol phosphate + H2O → Phosphate + L-Histidinol  (cytoplasm)
   Genes: G_CUJ28343__46__1 [CUJ28343.1] or G_CUI94866__46__1 [CUI94866.1]

10. Histidinol dehydrogenase, EC 1.1.1.23
   2 NAD+ + H2O + L-Histidinol → 3 H+ + L-Histidine + 2 NADH  (cytoplasm)
   Genes: G_CUI90437__46__1 [CUI90437.1]

11. Histidase r, EC 4.3.1.3
   L-Histidine → Ammonium + Urocanate  (cytoplasm)
   Genes: G_CUI88595__46__1 [CUI88595.1]

12. Urocanase, EC 4.2.1.49
   H2O + Urocanate → 4-Imidazolone-5-propanoate  (cytoplasm)
   Genes: G_CUI88635__46__1 [CUI88635.1]

13. 4 Imidazolone 5 propanoate propionase
   H2O + 4-Imidazolone-5-propanoate → N-Formimino-L-glutamate  (cytoplasm)
   Genes: G_CUI88575__46__1 [CUI88575.1]

14. N Formimino L glutamate formiminohydrolase
   H2O + N-Formimino-L-glutamate → L-Glutamate + Formamide  (cytoplasm)
   Genes: G_CUI45412__46__1 [CUI45412.1]

Subsystem: Histidine metabolism